Murein Recycling in Escherichia coli str. K-12 substr. MG1655
Subsystem of E_coli_iJO1366_cytosolic_SCC (ankueken/SCC), a genome-scale metabolic model of Escherichia coli str. K-12 substr. MG1655. It holds 39 reactions and 29 genes.

- D-Alanyl-D-alanine + H2O => 2 D-Alanine in the cytosol. D-alanine-D-alanine dipeptidase (EC 3.4.17.14), encoded by ddpX [b1488].
- H2O + two disacharide linked murein units, tripeptide crosslinked tetrapeptide (A2pm->D-ala) (middle of chain) => two linked disacharide tetrapeptide and tripeptide murein units (uncrosslinked, middle of chain) in the periplasm. murein D,D-endopeptidase (murein3px4p) (periplasm), encoded by dacB [b3182] or mepA [b2328] or pbpG [b2134].
- two linked disacharide tetrapeptide and tripeptide murein units (uncrosslinked, middle of chain) => N-Acetyl-D-glucosamine(anhydrous)N-Acetylmuramyl-tripeptide + N-Acetyl-D-glucosamine(anhydrous)N-Acetylmuramyl-tetrapeptide in the periplasm. murein lytic transglycosylase (murein4p3p) (periplasm), encoded by emtA [b1193] or mltF [b2558] or mltC [b2963] or slt [b4392] or mltA [b2813] or mltB [b2701].
- N-Acetyl-D-glucosamine(anhydrous)N-Acetylmuramyl-tripeptide + H2O => L-alanine-D-glutamate-meso-2,6-diaminoheptanedioate + N-Acetyl-D-glucosamine(anhydrous)N-Acetylmuramic acid in the periplasm. N-Acetyl-D-glucosamine(anhydrous)N-Acetylmuramyl-tripeptide amidase (periplasm), encoded by amiA [b2435] or amiC [b2817] or amiB [b4169].
- ATP [cytosol] + H2O [cytosol] + L-alanine-D-glutamate-meso-2,6-diaminoheptanedioate [periplasm] => L-alanine-D-glutamate-meso-2,6-diaminoheptanedioate [cytosol] + ADP [cytosol] + H+ [cytosol] + Phosphate [cytosol]. tripeptide (LalaDgluMdap) transport via ABC system (periplasm), encoded by mppA [b1329] and oppB [b1244] and oppC [b1245] and oppD [b1246] and oppF [b1247].
- L-alanine-D-glutamate-meso-2,6-diaminoheptanedioate + H2O => meso-2,6-Diaminoheptanedioate + L-alanine-D-glutamate in the cytosol. L-alanyl-gamma-D-glutamyl-meso-diaminopimelate hydrolase, encoded by mpaA [b1326].
- L-alanine-D-glutamate => L-alanine-L-glutamate in the cytosol. L-alanyl-gamma-glutamate epimerase (EC 5.1.1.20), encoded by ycjG [b1325].
- L-alanine-L-glutamate => L-alanine-D-glutamate in the cytosol. L-alanyl-gamma-glutamate epimerase (EC 5.1.1.20), encoded by ycjG [b1325].
- L-alanine-L-glutamate + H2O => L-Alanine + L-Glutamate in the cytosol. L-alanyl-gamma-L-glutamate peptidase (EC 3.4.13.18), encoded by pepD [b0237].
- L-alanine-D-glutamate-meso-2,6-diaminoheptanedioate + ATP + UDP-N-acetylmuramate => ADP + H+ + Phosphate + UDP-N-acetylmuramoyl-L-alanyl-D-gamma-glutamyl-meso-2,6-diaminopimelate in the cytosol. UDP-N-acetylmuramate:L-alanyl-gamma-D-glutamyl-meso-diaminopimelate ligase, encoded by mpl [b4233].
- N-Acetyl-D-glucosamine(anhydrous)N-Acetylmuramic acid [periplasm] + H+ [periplasm] => N-Acetyl-D-glucosamine(anhydrous)N-Acetylmuramic acid [cytosol] + H+ [cytosol]. GlcNAc-anhMurNAc transport in via proton symport (periplasm), encoded by ampG [b0433].
- N-Acetyl-D-glucosamine(anhydrous)N-Acetylmuramic acid + H2O => N-Acetyl-D-glucosamine + 1,6-anhydrous-N-Acetylmuramate in the cytosol. N-Acetyl-D-glucosamine(anhydrous)N-Acetylmuramyl beta -1,4-N-acetylglucosaminidase, encoded by nagZ [b1107].
- N-Acetyl-D-glucosamine + ATP => N-Acetyl-D-glucosamine 6-phosphate + ADP + H+ in the cytosol. N-acetylglucosamine kinase (EC 2.7.1.59), encoded by nagK [b1119].
- 1,6-anhydrous-N-Acetylmuramate + ATP + H2O => N-acetylmuramate 6-phosphate + ADP + H+ in the cytosol. 1,6-anhydrous-N-Acetylmuramate kinase, encoded by anmK [b1640].
- N-Acetyl-D-glucosamine(anhydrous)N-Acetylmuramyl-tripeptide [periplasm] + H+ [periplasm] => N-Acetyl-D-glucosamine(anhydrous)N-Acetylmuramyl-tripeptide [cytosol] + H+ [cytosol]. GlcNAc-anhMurNAc tripeptide transport in via proton symport (periplasm), encoded by ampG [b0433].
- N-Acetyl-D-glucosamine(anhydrous)N-Acetylmuramyl-tripeptide + H2O => L-alanine-D-glutamate-meso-2,6-diaminoheptanedioate + N-Acetyl-D-glucosamine(anhydrous)N-Acetylmuramic acid in the cytosol. N-Acetyl-D-glucosamine(anhydrous)N-Acetylmuramyl-tripeptide amidase, encoded by ampD [b0110].
- N-Acetyl-D-glucosamine(anhydrous)N-Acetylmuramyl-tripeptide + H2O => N-Acetyl-D-glucosamine + 1,6-anhydrous-N-Acetylmuramyl-tripeptide in the cytosol. N-Acetyl-D-glucosamine(anhydrous)N-Acetylmuramyl-tripeptide beta -1,4-N-acetylglucosaminidase, encoded by nagZ [b1107].
- 1,6-anhydrous-N-Acetylmuramyl-tripeptide + H2O => L-alanine-D-glutamate-meso-2,6-diaminoheptanedioate + 1,6-anhydrous-N-Acetylmuramate in the cytosol. anhydrous-N-Acetylmuramyl-tripeptide amidase, encoded by ampD [b0110].
- N-Acetyl-D-glucosamine(anhydrous)N-Acetylmuramyl-tetrapeptide + H2O => L-alanine-D-glutamate-meso-2,6-diaminoheptanedioate-D-alanine + N-Acetyl-D-glucosamine(anhydrous)N-Acetylmuramic acid in the periplasm. N-Acetyl-D-glucosamine(anhydrous)N-Acetylmuramyl-tetrapeptide amidase (periplasm), encoded by amiA [b2435] or amiC [b2817] or amiB [b4169].
- L-alanine-D-glutamate-meso-2,6-diaminoheptanedioate-D-alanine + H2O => L-alanine-D-glutamate-meso-2,6-diaminoheptanedioate + D-Alanine in the periplasm. tetrapeptide L,D-carboxypeptidase (periplasm), no gene assigned.
- ATP [cytosol] + H2O [cytosol] + L-alanine-D-glutamate-meso-2,6-diaminoheptanedioate-D-alanine [periplasm] => L-alanine-D-glutamate-meso-2,6-diaminoheptanedioate-D-alanine [cytosol] + ADP [cytosol] + H+ [cytosol] + Phosphate [cytosol]. tetrapeptide (LalaDgluMdapDala) transport via ABC system (periplasm), encoded by oppA [b1243] and oppB [b1244] and oppC [b1245] and oppD [b1246] and oppF [b1247].
- L-alanine-D-glutamate-meso-2,6-diaminoheptanedioate-D-alanine + H2O => L-alanine-D-glutamate-meso-2,6-diaminoheptanedioate + D-Alanine in the cytosol. tetrapeptide L,D-carboxypeptidase, encoded by ldcA [b1192].
- L-alanine-D-glutamate-meso-2,6-diaminoheptanedioate-D-alanine + ATP + UDP-N-acetylmuramate => ADP + H+ + Phosphate + UDP-N-acetylmuramoyl-L-alanyl-D-gamma-glutamyl-meso-2,6-diaminopimelate-D-alanine in the cytosol. UDP-N-acetylmuramate:L-alanyl-gamma-D-glutamyl-meso-diaminopimelate-D-alanine ligase, encoded by mpl [b4233].
- H2O + UDP-N-acetylmuramoyl-L-alanyl-D-gamma-glutamyl-meso-2,6-diaminopimelate-D-alanine => D-Alanine + UDP-N-acetylmuramoyl-L-alanyl-D-gamma-glutamyl-meso-2,6-diaminopimelate in the cytosol. UDP-N-acetylmuramoyl-L-alanyl-D-gamma-glutamyl-meso-2,6-diaminopimelate-D-alanine L,D-carboxypeptidase, encoded by ldcA [b1192].
- N-Acetyl-D-glucosamine(anhydrous)N-Acetylmuramyl-tetrapeptide + H2O => D-Alanine + N-Acetyl-D-glucosamine(anhydrous)N-Acetylmuramyl-tripeptide in the periplasm. N-Acetyl-D-glucosamine(anhydrous)N-Acetylmuramyl-tetrapeptide L,D-carboxypeptidase (periplasmic), no gene assigned.
- N-Acetyl-D-glucosamine(anhydrous)N-Acetylmuramyl-tetrapeptide [periplasm] + H+ [periplasm] => N-Acetyl-D-glucosamine(anhydrous)N-Acetylmuramyl-tetrapeptide [cytosol] + H+ [cytosol]. GlcNAc-anhMurNAc tetrapeptide transport in via proton symport (periplasm), encoded by ampG [b0433].
- N-Acetyl-D-glucosamine(anhydrous)N-Acetylmuramyl-tetrapeptide + H2O => L-alanine-D-glutamate-meso-2,6-diaminoheptanedioate-D-alanine + N-Acetyl-D-glucosamine(anhydrous)N-Acetylmuramic acid in the cytosol. N-Acetyl-D-glucosamine(anhydrous)N-Acetylmuramyl-tetrapeptide amidase, encoded by ampD [b0110].
- N-Acetyl-D-glucosamine(anhydrous)N-Acetylmuramyl-tetrapeptide + H2O => D-Alanine + N-Acetyl-D-glucosamine(anhydrous)N-Acetylmuramyl-tripeptide in the cytosol. N-Acetyl-D-glucosamine(anhydrous)N-Acetylmuramyl-tetrapeptide L,D-carboxypeptidase, encoded by ldcA [b1192].
- N-Acetyl-D-glucosamine(anhydrous)N-Acetylmuramyl-tetrapeptide + H2O => N-Acetyl-D-glucosamine + 1,6-anhydrous-N-Acetylmuramyl-tetrapeptide in the cytosol. N-Acetyl-D-glucosamine(anhydrous)N-Acetylmuramyl-tetrapeptide beta -1,4-N-acetylglucosaminidase, encoded by nagZ [b1107].
- 1,6-anhydrous-N-Acetylmuramyl-tetrapeptide + H2O => L-alanine-D-glutamate-meso-2,6-diaminoheptanedioate-D-alanine + 1,6-anhydrous-N-Acetylmuramate in the cytosol. anhydrous-N-Acetylmuramyl-tetrapeptide amidase, encoded by ampD [b0110].
- 1,6-anhydrous-N-Acetylmuramyl-tetrapeptide + H2O => D-Alanine + 1,6-anhydrous-N-Acetylmuramyl-tripeptide in the cytosol. anhydrous-N-Acetylmuramyl-tetrapeptide L,D-carboxypeptidase, encoded by ldcA [b1192].
- H2O + two disacharide linked murein units, pentapeptide crosslinked tetrapeptide (A2pm->D-ala) (middle of chain) => two linked disacharide pentapeptide and tetrapeptide murein units (uncrosslinked, middle of chain) in the periplasm. murein D,D-endopeptidase (murein5px4p) (periplasm), encoded by dacB [b3182] or mepA [b2328] or pbpG [b2134].
- H2O + three disacharide linked murein units (tetrapeptide crosslinked tetrapeptide (A2pm->D-ala) & tetrapeptide corsslinked tetrapeptide (A2pm->D-ala)) (middle of chain) => three disacharide linked murein units (tetrapeptide crosslinked tetrapeptide (A2pm->D-ala), one uncrosslinked tetrapaptide) (middle of chain) in the periplasm. murein D,D-endopeptidase (murein4px4px4p) (periplasm), encoded by dacB [b3182] or mepA [b2328] or pbpG [b2134].
- three disacharide linked murein units (tetrapeptide crosslinked tetrapeptide (A2pm->D-ala), one uncrosslinked tetrapaptide) (middle of chain) => N-Acetyl-D-glucosamine(anhydrous)N-Acetylmuramyl-tetrapeptide + two disacharide linked murein units, tetrapeptide corsslinked tetrapeptide (A2pm->D-ala) (middle of chain) in the periplasm. murein lytic transglycosylase (murein4px4p4p) (periplasm), encoded by mltB [b2701] or emtA [b1193] or mltC [b2963] or mltF [b2558] or slt [b4392] or mltA [b2813].
- H2O + two disacharide linked murein units, tetrapeptide corsslinked tetrapeptide (A2pm->D-ala) (middle of chain) => two linked disacharide tetrapeptide murein units (uncrosslinked, middle of chain) in the periplasm. murein D,D-endopeptidase (murein4px4p) (periplasm), encoded by dacB [b3182] or mepA [b2328] or pbpG [b2134].
- two linked disacharide tetrapeptide murein units (uncrosslinked, middle of chain) => 2 N-Acetyl-D-glucosamine(anhydrous)N-Acetylmuramyl-tetrapeptide in the periplasm. murein lytic transglycosylase (murein4p4p) (periplasm), encoded by mltF [b2558] or mltC [b2963] or slt [b4392] or mltA [b2813] or mltB [b2701] or emtA [b1193].
- H2O + two disacharide linked murein units, tripeptide crosslinked tripeptide (A2pm->A2pm) (middle of chain) => two linked disacharide tripeptide murein units (uncrosslinked, middle of chain) in the periplasm. murein L,D-endopeptidase (murein3px3p) (periplasm), no gene assigned.
- two linked disacharide tripeptide murein units (uncrosslinked, middle of chain) => 2 N-Acetyl-D-glucosamine(anhydrous)N-Acetylmuramyl-tripeptide in the periplasm. murein lytic transglycosylase (murein3p3p) (periplasm), encoded by emtA [b1193] or mltC [b2963] or mltF [b2558] or slt [b4392] or mltA [b2813] or mltB [b2701].
- H2O + two disacharide linked murein units, pentapeptide corsslinked tripeptide (A2pm->A2pm) (middle of chain) => two linked disacharide pentapeptide and tripeptide murein units (uncrosslinked, middle of chain) in the periplasm. murein L,D-endopeptidase (murein5px3p) (periplasm), no gene assigned.

Genes: mppA, oppB, oppC, oppD, oppF, ldcA, oppA, nagK, ampD, amiA, amiC, amiB, nagZ, ampG, ddpX, ycjG, anmK, mpaA, pepD, dacB, mepA, pbpG, mltF, mltC, slt, mltA, mltB, emtA, mpl